# Cardiolipin Biosynthesis CL(a-13:0/a-17:0/a-21:0/a-17:0) (SMP0044364, PW045268)

Organism: Homo sapiens
Category: Disease

## Description
Cardiolipin (CL) is an important component of the inner mitochondrial membrane where it constitutes about 20% of the total lipid composition. It is essential for the optimal function of numerous enzymes that are involved in mitochondrial energy metabolism. (Wikipedia) Cardiolipin biosynthesis occurs mainly in the mitochondria, but there also exists an alternative synthesis route for CDP-diacylglycerol that takes place in the endoplasmic reticulum. This second route may supplement this pathway. All membrane-localized enzymes are coloured dark green in the image. First, dihydroxyacetone phosphate (or glycerone phosphate) from glycolysis is used by the cytosolic enzyme glycerol-3-phosphate dehydrogenase [NAD(+)] to synthesize sn-glycerol 3-phosphate. Second, the mitochondrial outer membrane enzyme glycerol-3-phosphate acyltransferase esterifies an acyl-group to the sn-1 position of sn-glycerol 3-phosphate to form 1-acyl-sn-glycerol 3-phosphate (lysophosphatidic acid or LPA). Third, the enzyme 1-acyl-sn-glycerol-3-phosphate acyltransferase converts LPA into phosphatidic acid (PA or 1,2-diacyl-sn-glycerol 3-phosphate) by esterifying an acyl-group to the sn-2 position of the glycerol backbone. PA is then transferred to the inner mitochondrial membrane to continue cardiolipin synthesis. Fourth, magnesium-dependent phosphatidate cytidylyltransferase catalyzes the conversion of PA into CDP-diacylglycerol. Fifth, CDP-diacylglycerol--glycerol-3-phosphate 3-phosphatidyltransferase synthesizes phosphatidylglycerophosphate (PGP). Sixth, phosphatidylglycerophosphatase and protein-tyrosine phosphatase dephosphorylates PGP to form phosphatidylglycerol (PG). Last, cardiolipin synthase catalyzes the synthesis of cardiolipin by transferring a phosphatidyl group from a second CDP-diacylglycerol to PG. It requires a divalent metal cation cofactor. Newly synthesized cardiolipins undergo remodeling, a process carried out by the enzyme tafazzin. A mutated tafazzin gene disrupts this post-synthetic remodeling and causes Barth syndrome (BTHS), an X-linked human disease (PMID: 16973164). BTHS patients seem to lack acyl specificity and consequently, many potential cardiolipin species can exist (PMID: 16226238).

## Steps
1. NADH + Dihydroxyacetone phosphate + Hydrogen Ion => NAD + Glycerol 3-phosphate; catalyst: Glycerol-3-phosphate dehydrogenase [NAD(+)], cytoplasmic (GPD1)
2. Anteisotridecanoyl-CoA + Glycerol 3-phosphate => Coenzyme A + LPA(a-13:0/0:0); catalyst: Glycerol-3-phosphate acyltransferase 1, mitochondrial (GPAM)
3. Anteisoheptadecanoyl-CoA + LPA(a-13:0/0:0) => Coenzyme A + PA(a-13:0/a-17:0); catalyst: 1-acyl-sn-glycerol-3-phosphate acyltransferase epsilon (AGPAT5)
4. Cytidine triphosphate + PA(a-13:0/a-17:0) => CDP-DG(a-13:0/a-17:0) + Pyrophosphate; catalyst: Phosphatidate cytidylyltransferase 2 (CDS2); EC 2.7.7.41
5. CDP-DG(a-13:0/a-17:0) + Glycerol 3-phosphate => Cytidine monophosphate + PGP(a-13:0/a-17:0); catalyst: CDP-diacylglycerol--glycerol-3-phosphate 3-phosphatidyltransferase, mitochondrial (PGS1); EC 2.7.8.5
6. Water + PGP(a-13:0/a-17:0) => PG(a-13:0/a-17:0) + Phosphate; catalyst: Phosphatidylglycerophosphatase and protein-tyrosine phosphatase 1 (PTPMT1)
7. CDP-DG(a-21:0/a-17:0) + PG(a-13:0/a-17:0) => Cytidine monophosphate + CL(a-13:0/a-17:0/a-21:0/a-17:0); catalyst: Cardiolipin synthase (CRLS1)

## Linked pathways
Glycolysis via Dihydroxyacetone phosphate

## Proteins
Phosphatidate cytidylyltransferase 2 (CDS2, O95674); Cardiolipin synthase (CRLS1, Q9UJA2); CDP-diacylglycerol--glycerol-3-phosphate 3-phosphatidyltransferase, mitochondrial (PGS1, Q32NB8); Glycerol-3-phosphate acyltransferase 1, mitochondrial (GPAM, Q9HCL2); Glycerol-3-phosphate dehydrogenase [NAD(+)], cytoplasmic (GPD1, P21695); Phosphatidylglycerophosphatase and protein-tyrosine phosphatase 1 (PTPMT1, Q8WUK0); 1-acyl-sn-glycerol-3-phosphate acyltransferase epsilon (AGPAT5, Q9NUQ2)

## Metabolites
Anteisoheptadecanoyl-CoA; Anteisotridecanoyl-CoA; CDP-DG(a-13:0/a-17:0); CDP-DG(a-21:0/a-17:0); CL(a-13:0/a-17:0/a-21:0/a-17:0); Coenzyme A; Cytidine monophosphate; Cytidine triphosphate; Dihydroxyacetone phosphate; Glycerol 3-phosphate; Hydrogen Ion; LPA(a-13:0/0:0); NAD; NADH; PA(a-13:0/a-17:0); PG(a-13:0/a-17:0); PGP(a-13:0/a-17:0); Phosphate; Pyrophosphate; Water

## References
PMID 16678169, PMID 21173190, PMID 22409430, PMID 18238778, PMID 16460752, PMID 24549054, PMID 7772607, PMID 14702039, PMID 17974005